AGORA2 Acinetobacter baumannii AB TG2031: Sulfur metabolism
Organism: Acinetobacter baumannii AB TG2031
8 reactions and 10 genes.

reaction | equation | compartment | EC | gene rule | PMID
Adenosine phosphosulfate reductase (Menaquinol) | Menaquinol 8 + Phosphoadenosine phosphosulfate → 2 H+ + Menaquinone 8 + adenosine 3,5-bismonophosphate(4-) + Sulfite | cytosol | 1.8.4.8 | 1221280.3.832_12.peg | -
AMP,sulfite:(FAD) oxidoreductase | AMP + FAD + 2 H+ + Sulfite ⇌ 5-adenylyl sulfate(2-) + FADH2 | cytosol | 1.8.99.2 | B777_RS0117735 and B777_RS0117740 | -
sulfite reductase (NADPH2) | 5 H+ + 3 NADPH + Sulfite → 3 H2O + Hydrogen sulfide + 3 NADP+ | cytosol | 1.8.1.2 | 1221280.3.760_14.peg | -
Sulfate adenyltransferase | ATP + GTP + H2O + sulfate → 5-adenylyl sulfate(2-) + GDP + phosphate + Diphosphate | cytosol | 2.7.7.4 | B777_RS0115615 and B777_RS0115610 | -
Taurine dioxygenase | 2-Oxoglutarate + O2 + Taurine → Aminoacetaldehyde + CO2 + H+ + Sulfite + Succinate | cytosol | 1.14.11.17 | B777_RS0105725 | -
FMN-dependent monooxygenase taurine | Reduced FMN + O2 + Taurine → Aminoacetaldehyde + FMN + H2O + H+ + Sulfite | cytosol | - | B777_RS0110540 | -
AMP,sulfite:thioredoxin-disulfide oxidoreductase(adenosine-5-phosphosulfate-forming) | H2O + Phosphoadenosine phosphosulfate + Reduced thioredoxin → AMP + 2 H+ + phosphate + Sulfite + Oxidized thioredoxin | cytosol | 1.8.4.10 | B777_RS0104275 and B777_RS0104275 | -
Thioredoxin reductase (EC 1.8.1.9) | H+ + NADPH + Oxidized thioredoxin ⇌ NADP+ + Reduced thioredoxin | cytosol | 1.8.1.9 | B777_RS0114235 | -

Genes: B777_RS0117735, B777_RS0117740, 1221280.3.832_12.peg, B777_RS0104275, B777_RS0115615, B777_RS0115610, 1221280.3.760_14.peg, B777_RS0105725, B777_RS0110540, B777_RS0114235